ModelinRefCondition_4mop_c (bgoli/cbmpy-dev): Citric Acid Cycle
Organism: an organism or community that the file does not name
7 reactions.
The model file names no subsystems; reactions are grouped by the subsystem or pathway that their identifiers have in BiGG, VMH, KEGG or MetaCyc, so a group may be only a fragment of its pathway.

1. isocitrate dehydrogenase (NADP)
   NADP+ + Isocitrate -> CO2 + NADPH + 2-Oxoglutarate  (cytosol)

2. 2 oxoglutarate decarboxylase, EC 4.1.1.71
   2-Oxoglutarate + H+ -> CO2 + Succinic semialdehyde  (cytosol)

3. Succinate dehydrogenase, EC 1.3.5.1
   Succinate [cytosol] + FAD [cytosol] <-> FADH2 [extracellular space] + Fumarate [cytosol]

4. fumarase, EC 4.2.1.2
   H2O + Fumarate <-> L-Malate  (cytosol)

5. malate dehydrogenase, EC 1.1.1.299, 1.1.1.37
   NAD+ + L-Malate <-> H+ + NADH + Oxaloacetate  (cytosol)

6. citrate synthase, EC 2.3.3.1, 2.3.3.16, 2.3.3.3
   H2O + Acetyl-CoA + Oxaloacetate -> H+ + CoA + Citrate  (cytosol)

7. succinyl-CoA synthetase (ADP-forming), EC 6.2.1.5
   ATP + CoA + Succinate <-> ADP + Phosphate + Succinyl-CoA  (cytosol)